Histidine metabolism in Corynebacterium ulcerans (strain BR-AD22)
Subsystem of Path2Models BMID000000141648, a genome-scale metabolic model of Corynebacterium ulcerans (strain BR-AD22). It holds 11 reactions and 23 genes.
The model assigns no subsystems; reactions are grouped by the KEGG pathway of their KEGG reaction, so a group may be only a fragment of its pathway. Arrows are two-way because the pipeline did not curate directions.

reaction | equation | compartment | EC | gene rule | PMID
1-(5-phospho-D-ribosyl)-ATP:diphosphate phospho-alpha-D-ribosyl-transferase | ATP + 5-phosphoribosyl diphosphate <-> diphosphate(3-) + 1-(5-phospho-D-ribosyl)-ATP | intracellular | 2.4.2.17 | CULC22_01119 or MetaCyc_GHG6_1143_MONOMER | -
Phosphoribosyl-ATP pyrophosphohydrolase | H(+) + diphosphate(3-) + 1-(5-phosphoribosyl)-5'-AMP <-> 1-(5-phospho-D-ribosyl)-ATP + H2O | intracellular | 3.6.1.31 | CULC22_01120 or MetaCyc_GHG6_1144_MONOMER or MetaCyc_GHG6_1145_MONOMER | -
5-Amino-2-oxopentanoate:2-oxoglutarate aminotransferase | 3-(imidazol-4-yl)-2-oxopropyl phosphate(2-) + L-glutamate <-> L-histidinol phosphate(1-) + 2-oxoglutarate | intracellular | 2.6.1.9 | CULC22_00165 or CULC22_01479 or CULC22_01593 or MetaCyc_GHG6_1512_MONOMER or MetaCyc_GHG6_1626_MONOMER | -
L-Histidinol-phosphate phosphohydrolase | L-histidinol(1+) + phosphate <-> L-histidinol phosphate(1-) + H2O | intracellular | 3.1.3.15 | CULC22_00624 or MetaCyc_GHG6_1511_MONOMER | -
D-erythro-1-(Imidazol-4-yl)glycerol 3-phosphate hydro-lyase | 3-(imidazol-4-yl)-2-oxopropyl phosphate(2-) + H2O <-> D-erythro-1-(imidazol-4-yl)glycerol 3-phosphate(2-) | intracellular | 4.2.1.19 | CULC22_01478 or MetaCyc_GHG6_1511_MONOMER | -
R04558 | H(+) + D-erythro-1-(imidazol-4-yl)glycerol 3-phosphate(2-) + 5-amino-1-(5-phospho-D-ribosyl)imidazole-4-carboxamide(2-) + L-glutamate <-> 5-[(5-phospho-1-deoxy-D-ribulos-1-ylimino)methylamino]-1-(5-phospho-D-ribosyl)imidazole-4-carboxamide + L-glutamine zwitterion | intracellular | 2.4.2.-, 4.1.3.- | CULC22_01472 or CULC22_01475 or MetaCyc_GHG6_1505_MONOMER | -
N-(5'-Phospho-D-ribosylformimino)-5-amino-1- (5''-phospho-D-ribosyl)-4-imidazolecarboxamide ketol-isomerase | 1-(5-phospho-D-ribosyl)-5-[(5-phospho-D-ribosylamino)methylideneamino]imidazole-4-carboxamide(4-) <-> 5-[(5-phospho-1-deoxy-D-ribulos-1-ylimino)methylamino]-1-(5-phospho-D-ribosyl)imidazole-4-carboxamide | intracellular | 5.3.1.16 | CULC22_01474 or MetaCyc_GHG6_1507_MONOMER | -
1-(5-phospho-D-ribosyl)-AMP 1,6-hydrolase | 1-(5-phospho-D-ribosyl)-5-[(5-phospho-D-ribosylamino)methylideneamino]imidazole-4-carboxamide(4-) <-> 1-(5-phosphoribosyl)-5'-AMP + H2O | intracellular | 3.5.4.19 | CULC22_01471 or MetaCyc_GHG6_1504_MONOMER | -
L-histidinal:NAD+ oxidoreductase | H2O + L-histidinal + NAD(+) <-> 2 H(+) + NADH(2-) + L-histidine zwitterion | intracellular | 1.1.1.23 | CULC22_01480 or MetaCyc_GHG6_1513_MONOMER | -
L-Histidinol:NAD+ oxidoreductase | H(+) + NADH(2-) + L-histidinal <-> L-histidinol(1+) + NAD(+) | intracellular | 1.1.1.23 | CULC22_01480 or MetaCyc_GHG6_1513_MONOMER | -
Imidazole acetaldehyde:NAD+ oxidoreductase | 2 H(+) + NADH(2-) + imidazole-4-acetate <-> imidazole-4-acetaldehyde + H2O + NAD(+) | intracellular | 1.2.1.3 | MetaCyc_GHG6_2170_MONOMER | -